Methionine Metabolism in Klebsiella pneumoniae strain KP9723
Subsystem of iYL1228 strain model KP9723, a genome-scale metabolic model of Klebsiella pneumoniae strain KP9723. It holds 21 reactions and 20 genes.

reaction | equation | compartment | EC | gene rule | PMID
Homoserine O-succinyltransferase | L-Homoserine + Succinyl-CoA => CoA + O-Succinyl-L-homoserine | cytosol | 2.3.1.46 | metA | -
O-succinylhomoserine lyase (L-cysteine) | L-Cysteine + O-Succinyl-L-homoserine => L-Cystathionine + H+ + Succinate | cytosol | 2.5.1.48 | metB | -
Cystathionine g lyase | L-Cystathionine + H2O => 2-Oxobutanoate + L-Cysteine + Ammonium | cytosol | 4.4.1.1 | metB | -
Cystathionine b-lyase | L-Cystathionine + H2O => L-Homocysteine + Ammonium + Pyruvate | cytosol | 4.4.1.8 | malY or metC | -
Adenosylhomocysteinase | S-Adenosyl-L-homocysteine + H2O <=> Adenosine + L-Homocysteine | cytosol | 3.3.1.1 | KPN_02462 | -
Homocysteine S-methyltransferase | S-Adenosyl-L-methionine + L-Homocysteine => S-Adenosyl-L-homocysteine + H+ + L-Methionine | cytosol | 2.1.1, 2.1.1.10 | mmuM | -
S-adenosylhomocysteine nucleosidase | S-Adenosyl-L-homocysteine + H2O => Adenine + S-Ribosyl-L-homocysteine | cytosol | 3.2.2.9 | dgt | -
S-ribosylhomocysteine cleavage enzyme | S-Ribosyl-L-homocysteine => 4,5-dihydroxy-2,3-pentanedione + L-Homocysteine | cytosol | 4.4.1.21 | ygaG | -
Homocysteine Methyltransferase | L-Homocysteine + S-Methyl-L-methionine => H+ + 2 L-Methionine | cytosol | 2.1.1.10 | mmuM | -
Methionine adenosyltransferase | ATP C10H12N5O13P3 + H2O + L-Methionine => S-Adenosyl-L-methionine + Phosphate + Diphosphate | cytosol | 2.5.1.6 | metK | -
Methionine synthase | 5-Methyltetrahydrofolate + L-Homocysteine => H+ + L-Methionine + 5,6,7,8-Tetrahydrofolate | cytosol | 2.1.1.13 | metE or metH | -
L-methionine-S-oxide reductase | L-Methionine Sulfoxide + Reduced thioredoxin => H2O + L-Methionine + Oxidized thioredoxin | cytosol | 1.8.4.13, 1.8.4.14 | (msrA and trxA) or (msrA and trxC) | -
L-methionine-R-sulfoxide reductase | L-methionine-R-sulfoxide + Reduced thioredoxin => H2O + L-Methionine + Oxidized thioredoxin | cytosol | 1.8.4.14 | (yeaA and trxC) or (yeaA and trxA) | -
5-methylthioribose kinase | 5-Methylthio-D-ribose + ATP C10H12N5O13P3 => 5-Methylthio-5-deoxy-D-ribose 1-phosphate + ADP C10H12N5O10P2 + H+ | cytosol | 2.7.1.100 | KPN_00626 | -
5-methylthioribose-1-phosphate isomerase | 5-Methylthio-5-deoxy-D-ribose 1-phosphate <=> 5-Methylthio-5-deoxy-D-ribulose 1-phosphate | cytosol | 5.3.1.23 | KPN_00627 | -
5-Methylthio-5-deoxy-D-ribulose 1-phosphate dehydratase | 5-Methylthio-5-deoxy-D-ribulose 1-phosphate => 2,3-diketo-5-methylthio-1-phosphopentane + H2O | cytosol | 4.2.1.109 | - | -
2;3-diketo-5-methylthiopentyl-1-phosphate enolase | 2,3-diketo-5-methylthio-1-phosphopentane => 2-Hydroxy-3-keto-5-methylthiopentenyl-1-phosphate | cytosol | 3.1.3.77, 5.3.2.5 | - | -
2-hydroxy-3-keto-5-methylthiopentenyl-1-phosphate phosphatase | H2O + 2-Hydroxy-3-keto-5-methylthiopentenyl-1-phosphate => 1,2-Dihydroxy-5-(methylthio)pent-1-en-3-one + Phosphate | cytosol | 3.1.3.77, 3.1.3.87 | - | -
Acireductone dioxygenase | 1,2-Dihydroxy-5-(methylthio)pent-1-en-3-one + O2 => 4-Methylthio-2-oxobutanoate + Formate + H+ | cytosol | 1.13.11.54 | - | -
Methionine transaminase | 4-Methylthio-2-oxobutanoate + L-Glutamate => 2-Oxoglutarate + H+ + L-Methionine | cytosol | 2.6.1.5, 2.6.1.57 | KPN_01365 or tyrB | -
Acireductone dioxygenase | 1,2-Dihydroxy-5-(methylthio)pent-1-en-3-one + O2 => Carbon monoxide + Formate + H+ + 3-methylthiopropionate | cytosol | 1.13.11.53 | KPN_00643 | -